Generated by homology with MetaCyc database (JunGeng/Microbiota-D3), a genome-scale metabolic model of Lachnospiraceae bacterium 1 4 56FAA: subsystems with one or two reactions (part 4 of 4)

- oxaloacetate + propanoyl-CoA + H2O <=> CoA + (2S,3S)-2-methylcitrate + H+ in the system. 2-methylcitrate synthase (EC 2.3.3.5), encoded by WP_009267013.1.
Subsystem: 2-methylcitrate cycle II

- ATP + beta-D-fructofuranose 1-phosphate => ADP + beta-D-fructose 1,6-bisphosphate + H+ in the system. 1-phosphofructokinase (EC 2.7.1.56), encoded by WP_009267195.1.
Subsystem: fructose degradation

- 2-oxoglutarate + L-glutamine + NADPH + H+ => 2 L-glutamate + NADP+ in the system. L-glutamate:NADP+ oxidoreductase (transaminating);glutamate synthase (EC 1.4.1.13), encoded by WP_009268640.1.
Subsystem: L-glutamate biosynthesis I

- 2-oxoglutarate + L-glutamine + NADPH + H+ => 2 L-glutamate + NADP+ in the system. L-glutamate:NADP+ oxidoreductase (transaminating);glutamate synthase (EC 1.4.1.13), encoded by WP_009268640.1.
Subsystem: L-glutamine degradation II

- ATP + H2O <=> ADP + H+ + phosphate in the system. ATP synthase;H+-translocating V-ATPase;ATP hydrolase (EC 7.1.2.2), encoded by WP_009266742.1 or WP_009267522.1.
Subsystem: ATP biosynthesis

- 2 CPD-20904 + Reduced-Flavoproteins => 2 CPD-20905 + Oxidized-Flavoproteins + 2 H+ in the system. cob(II)alamin reductase, encoded by WP_009266114.1 or WP_009268000.1.
Subsystem: adenosylcobalamin salvage from cobalamin

- 2 CPD-20904 + Reduced-Flavoproteins => 2 CPD-20905 + Oxidized-Flavoproteins + 2 H+ in the system. cob(II)alamin reductase, encoded by WP_009266114.1 or WP_009268000.1.
Subsystem: cobalamin salvage (eukaryotic)

- 5-methoxy-6-methylbenzimidazole + beta-nicotinate D-ribonucleotide => 5-methoxy-6-methylbenzimidazole ribotide phosphate + nicotinate + H+ in the system. nicotinate-nucleotide--5-methoxy-6-methylbenzimidazole phosphoribosyltransferase (EC 2.4.2.21), encoded by WP_147623747.1. PMID 26246619.
Subsystem: 5-methoxy-6-methylbenzimidazolyl adenosylcobamide biosynthesis from adenosylcobinamide-GDP

- ATP + L-glutamine + L-aspartate + H2O => AMP + L-asparagine + L-glutamate + diphosphate + H+ in the system. asparagine synthetase;L-aspartate:L-glutamine amido-ligase (AMP-forming) (EC 6.3.5.4), encoded by WP_009268636.1.
Subsystem: L-asparagine biosynthesis I

- methylglyoxal + NADPH + H+ => (S)-lactaldehyde + NADP+ in the system. NADPH-dependent methylglyoxal reductase;methylglyoxal reductase (NADPH-dependent) (EC 1.1.1.283), encoded by WP_009266473.1 or WP_044954802.1.
Subsystem: methylglyoxal degradation IV

- methylglyoxal + NADPH + H+ => (S)-lactaldehyde + NADP+ in the system. NADPH-dependent methylglyoxal reductase;methylglyoxal reductase (NADPH-dependent) (EC 1.1.1.283), encoded by WP_009266473.1 or WP_044954802.1.
Subsystem: methylglyoxal degradation V

- 1D-myo-inositol 4-monophosphate + H2O => myo-inositol + phosphate in the system. inositol-4-phosphate monophosphatase;myo-inositol-4-phosphate monophosphatase (EC 3.1.3.25), encoded by WP_009268807.1.
Subsystem: D-myo-inositol (1,4,5)-trisphosphate degradation

- pyridin-1-ium-3,5-bisthiocarboxylate mononucleotide + Ni2+ => pyridin-1-ium-3-thioamide-5-thiocarboxylate mononucleotide Ni pincer complex + 2 H+ in the system. pyridinium-3,5-bisthiocarboxylic acid mononucleotide nickel chelatase (EC 4.99.1.12), encoded by WP_009268687.1.
- nicotinate adenine dinucleotide + hydrogencarbonate => AMP + pyridin-1-ium-3,5-dicarboxylate mononucleotide + 2 H+ in the system. pyridinium-3,5-biscarboxylic acid mononucleotide synthase (EC 2.5.1.143), encoded by WP_009268045.1.
Subsystem: nickel cofactor biosynthesis

- Glc2Man9GlcNAc2-proteins + H2O => alpha-D-glucopyranose + GlcMan9GlcNAc2-proteins in the system. Glc2Man9GlcNAc2 alpha-1,3-glucosidase (EC 3.2.1.207), encoded by WP_009268192.1 or WP_009268196.1.
- GlcMan9GlcNAc2-proteins + H2O => alpha-D-glucopyranose + Man9GlcNAc2-proteins in the system. Glc1Man9GlcNAc2 alpha-1,3-glucosidase (EC 3.2.1.207), encoded by WP_009268192.1 or WP_009268196.1.
Subsystem: protein N-glycosylation processing phase (plants and animals)

- Glc2Man9GlcNAc2-proteins + H2O => alpha-D-glucopyranose + GlcMan9GlcNAc2-proteins in the system. Glc2Man9GlcNAc2 alpha-1,3-glucosidase (EC 3.2.1.207), encoded by WP_009268192.1 or WP_009268196.1.
- GlcMan9GlcNAc2-proteins + H2O => alpha-D-glucopyranose + Man9GlcNAc2-proteins in the system. Glc1Man9GlcNAc2 alpha-1,3-glucosidase (EC 3.2.1.207), encoded by WP_009268192.1 or WP_009268196.1.
Subsystem: protein N-glycosylation processing phase (yeast)

- phosphonoformate + CTP => CMP-5'-phosphonoformate + diphosphate in the system. phosphonoformate--CTP cytidylyltransferase (EC 2.7.7.93), encoded by WP_009268106.1. PMID 19516340.
- 3-(hydroxyphosphinoyl)pyruvate + acetyl-CoA + H2O => CoA + 2-(phosphonoylmethyl)malate + H+ in the system. 2-phosphinomethylmalate synthase (EC 2.3.3.18), encoded by WP_009266310.1.
Subsystem: phosalacine biosynthesis

- phosphonoformate + CTP => CMP-5'-phosphonoformate + diphosphate in the system. phosphonoformate--CTP cytidylyltransferase (EC 2.7.7.93), encoded by WP_009268106.1. PMID 19516340.
- 3-(hydroxyphosphinoyl)pyruvate + acetyl-CoA + H2O => CoA + 2-(phosphonoylmethyl)malate + H+ in the system. 2-phosphinomethylmalate synthase (EC 2.3.3.18), encoded by WP_009266310.1.
Subsystem: phosphinothricin tripeptide biosynthesis

- ATP + CoA + phenylacetate => AMP + phenylacetyl-CoA + diphosphate in the system. phenylacetate-CoA ligase;phenylacetyl-CoA ligase (EC 6.2.1.30), encoded by WP_009266427.1.
Subsystem: L-phenylalanine degradation IV (mammalian, via side chain)

- ATP + CoA + phenylacetate => AMP + phenylacetyl-CoA + diphosphate in the system. phenylacetate-CoA ligase;phenylacetyl-CoA ligase (EC 6.2.1.30), encoded by WP_009266427.1.
Subsystem: penicillin G and penicillin V biosynthesis

- ATP + CoA + phenylacetate => AMP + phenylacetyl-CoA + diphosphate in the system. phenylacetate-CoA ligase;phenylacetyl-CoA ligase (EC 6.2.1.30), encoded by WP_009266427.1.
Subsystem: phenylacetate degradation I (aerobic)

- ATP + CoA + phenylacetate => AMP + phenylacetyl-CoA + diphosphate in the system. phenylacetate-CoA ligase;phenylacetyl-CoA ligase (EC 6.2.1.30), encoded by WP_009266427.1.
Subsystem: phenylacetate degradation II (anaerobic)

- beta-D-cellobiose + H2O => 2 D-Glucose in the system. cellobiose beta-glucosidase (EC 3.2.1.21), encoded by WP_009268715.1.
Subsystem: cellulose degradation II (fungi)

- =>. acetyl donor transporter, encoded by WP_009267742.1 or WP_009267745.1 or WP_009267954.1 or WP_009268066.1.
Subsystem: alginate biosynthesis II (bacterial)

- 3-dehydro-4-phospho-D-erythronate + H+ => CO2 + glycerone phosphate in the system. 3-dehydro-4-phospho-D-erythronate decarboxylase (EC 4.1.1.104), encoded by WP_009268009.1.
Subsystem: D-erythronate degradation I

- 3-dehydro-4-phospho-D-erythronate + H+ => CO2 + glycerone phosphate in the system. 3-dehydro-4-phospho-D-erythronate decarboxylase (EC 4.1.1.104), encoded by WP_009268009.1.
Subsystem: D-erythronate degradation II

- 3-dehydro-4-phospho-L-erythronate + H+ => CO2 + glycerone phosphate in the system. 3-dehydro-4-phospho-D-threonate decarboxylase (EC 4.1.1.104), encoded by WP_009268009.1.
Subsystem: D-threonate degradation

- 3-dehydro-4-phospho-L-erythronate + H+ => CO2 + glycerone phosphate in the system. 3-dehydro-4-phospho-D-threonate decarboxylase (EC 4.1.1.104), encoded by WP_009268009.1.
Subsystem: L-threonate degradation

- (+)-7-epi-12-hydroxyjasmonoyl-L-isoleucine + H2O => cis-tuberonic acid + L-isoleucine in the system. 12-hydroxyjasmonoyl-L-isoleucine hydrolase (EC 3.5.1.127), encoded by WP_009268063.1.
Subsystem: jasmonoyl-L-isoleucine inactivation

- ATP + H2O => ADP + H+ + phosphate in the system. teichoic acid transporter, encoded by WP_009267721.1 or WP_044954903.1.
Subsystem: poly(ribitol phosphate) wall teichoic acid biosynthesis I (B. subtilis)

- L-ribulose 5-phosphate <=> D-xylulose 5-phosphate in the system. L-ribulose-5-phosphate 4-epimerase (EC 5.1.3.4), encoded by WP_009268620.1.
Subsystem: L-arabinose degradation I

- S-ribosyl-L-homocysteine => autoinducer 2 + L-homocysteine in the system. S-ribosylhomocysteine lyase (EC 4.4.1.21), encoded by WP_009268328.1.
Subsystem: L-cysteine biosynthesis VI (from L-methionine)

- S-ribosyl-L-homocysteine => autoinducer 2 + L-homocysteine in the system. S-ribosylhomocysteine lyase (EC 4.4.1.21), encoded by WP_009268328.1.
Subsystem: S-adenosyl-L-methionine cycle I

- S-ribosyl-L-homocysteine => autoinducer 2 + L-homocysteine in the system. S-ribosylhomocysteine lyase (EC 4.4.1.21), encoded by WP_009268328.1.
Subsystem: autoinducer AI-2 biosynthesis I

- S-ribosyl-L-homocysteine => autoinducer 2 + L-homocysteine in the system. S-ribosylhomocysteine lyase (EC 4.4.1.21), encoded by WP_009268328.1.
Subsystem: autoinducer AI-2 biosynthesis II (Vibrio)

- 5-amino-6-(5-phospho-D-ribitylamino)uracil + H2O => 5-amino-6-(D-ribitylamino)uracil + phosphate in the system. 5-amino-6-(5-phospho-D-ribitylamino)uracil phosphatase (EC 3.1.3.104), encoded by WP_044954946.1.
Subsystem: toxoflavin biosynthesis

- ATP + D-Ribose => ADP + ribose-5-phosphate + H+ in the system. ribokinase (EC 2.7.1.15), encoded by WP_009267117.1.
Subsystem: ribose phosphorylation

- ATP + riboflavin => ADP + FMN + H+ in the system. riboflavin kinase (EC 2.7.1.26), encoded by WP_009268200.1.
Subsystem: 5,6-dimethylbenzimidazole biosynthesis I (aerobic)

- ATP + riboflavin => ADP + FMN + H+ in the system. riboflavin kinase (EC 2.7.1.26), encoded by WP_009268200.1.
Subsystem: roseoflavin biosynthesis

- ATP + CPD-16567 => ADP + H+ + L-rhamnulose 1-phosphate in the system. rhamnulokinase (EC 2.7.1.5), encoded by WP_009267974.1 or WP_009268016.1.
- beta-L-rhamnopyranose <=> keto-L-rhamnulose in the system. L-rhamnose isomerase (EC 5.3.1.14), encoded by WP_009268015.1.
Subsystem: L-rhamnose degradation I

- ATP + D-xylulose => ADP + H+ + D-xylulose 5-phosphate in the system. D-xylulokinase;xylulose kinase;D-xyulokinase;D-xylulose kinase (EC 2.7.1.17), encoded by WP_009266986.1.
Subsystem: D-arabitol degradation

- ATP + D-xylulose => ADP + H+ + D-xylulose 5-phosphate in the system. D-xylulokinase;xylulose kinase;D-xyulokinase;D-xylulose kinase (EC 2.7.1.17), encoded by WP_009266986.1.
Subsystem: D-xylose degradation I

- ATP + D-xylulose => ADP + H+ + D-xylulose 5-phosphate in the system. D-xylulokinase;xylulose kinase;D-xyulokinase;D-xylulose kinase (EC 2.7.1.17), encoded by WP_009266986.1.
Subsystem: xylitol degradation

- D-xylonate => 2-dehydro-3-deoxy-D-arabinonate + H2O in the system. D-xylonate dehydratase (EC 4.2.1.82), encoded by WP_009269067.1.
Subsystem: D-xylose degradation III

- D-xylonate => 2-dehydro-3-deoxy-D-arabinonate + H2O in the system. D-xylonate dehydratase (EC 4.2.1.82), encoded by WP_009269067.1.
Subsystem: D-xylose degradation IV

- D-xylonate => 2-dehydro-3-deoxy-D-arabinonate + H2O in the system. D-xylonate dehydratase (EC 4.2.1.82), encoded by WP_009269067.1.
Subsystem: D-xylose degradation V

- D-xylonate => 2-dehydro-3-deoxy-D-arabinonate + H2O in the system. D-xylonate dehydratase (EC 4.2.1.82), encoded by WP_009269067.1.
Subsystem: ethylene glycol biosynthesis (engineered)

- phosphate + xanthosine => alpha-D-ribose-1-phosphate + xanthine in the system. xanthosine phosphorylase;purine nucleoside phosphorylase (EC 2.4.2.1), encoded by WP_009268264.1. PMID 11337031, 12180982.
Subsystem: xanthine and xanthosine salvage

- 5-phospho-alpha-D-ribose 1-diphosphate + uracil => diphosphate + UMP in the system. uracil phosphoribosyltransferase (EC 2.4.2.9), encoded by WP_009267051.1.
Subsystem: pyrimidine nucleobases salvage I

- UDP-alpha-D-glucose <=> UDP-alpha-D-galactose in the system. UDP-glucose 4-epimerase;UDP-galactose 4-epimerase;UDP-D-glucose/UDP-D-galactose 4-epimerase;UDP-glucose-4-epimerase (EC 5.1.3.2), encoded by WP_009268216.1.
Subsystem: UDP-alpha-D-galactose biosynthesis

- UDP-alpha-D-glucose <=> UDP-alpha-D-galactose in the system. UDP-glucose 4-epimerase;UDP-galactose 4-epimerase;UDP-D-glucose/UDP-D-galactose 4-epimerase;UDP-glucose-4-epimerase (EC 5.1.3.2), encoded by WP_009268216.1.
Subsystem: colanic acid building blocks biosynthesis

- tert-butyl formate + H2O => tert-butyl alcohol + formate + H+ in the system. tert-butyl formate deformylase, encoded by WP_009267128.1. PMID 23116604.
Subsystem: methyl tert-butyl ether degradation

- UDP-N-acetyl-alpha-D-glucosamine <=> UDP-N-acetyl-alpha-D-galactosamine in the system. UDP-N-acetylglucosamine C4-epimerase;UDP-N-acetylgalactosamine 4-epimerase;UDP-N-acetylglucosamine 4-epimerase;UDP-N-acetylglucosamine 4'-epimerase;UDP-N-acetyl-glucosamine 4-epimerase (EC 5.1.3.7), encoded by WP_009268216.1.
Subsystem: UDP-N-acetyl-D-galactosamine biosynthesis I

- UDP-N-acetyl-alpha-D-glucosamine <=> UDP-N-acetyl-alpha-D-galactosamine in the system. UDP-N-acetylglucosamine C4-epimerase;UDP-N-acetylgalactosamine 4-epimerase;UDP-N-acetylglucosamine 4-epimerase;UDP-N-acetylglucosamine 4'-epimerase;UDP-N-acetyl-glucosamine 4-epimerase (EC 5.1.3.7), encoded by WP_009268216.1.
Subsystem: teichuronic acid biosynthesis (B. subtilis 168)

- 2-Oxo-carboxylates + L-methionine => Amino-Acids-20 + 4-(methylsulfanyl)-2-oxobutanoate in the system. methionine-oxo-acid transaminase;methionine-glutamine aminotransferase;methionine transaminase (EC 2.6.1.88), encoded by WP_009266348.1.
Subsystem: dimethylsulfoniopropanoate biosynthesis III (algae)

- 2-Oxo-carboxylates + L-methionine => Amino-Acids-20 + 4-(methylsulfanyl)-2-oxobutanoate in the system. methionine-oxo-acid transaminase;methionine-glutamine aminotransferase;methionine transaminase (EC 2.6.1.88), encoded by WP_009266348.1.
Subsystem: ethylene biosynthesis III (microbes)

- propan-2-ol + NAD+ <=> acetone + NADH + H+ in the system. isopropanol dehydrogenase;propan-2-ol dehydrogenase, encoded by WP_009266575.1 or WP_009268137.1.
Subsystem: propane degradation I

- propan-2-ol + NAD+ <=> acetone + NADH + H+ in the system. isopropanol dehydrogenase;propan-2-ol dehydrogenase, encoded by WP_009266575.1 or WP_009268137.1.
Subsystem: propane degradation II

- 2 H+ + 5-phospho-alpha-D-ribose 1-diphosphate + quinolinate => CO2 + beta-nicotinate D-ribonucleotide + diphosphate in the system. quinolinate phosphoribosyl transferase (decarboxylating);quinolinate phosphoribosyltransferase (decarboxylating);nicotinate-nucleotide pyrophosphorylase (EC 2.4.2.19), encoded by WP_009267006.1.
Subsystem: NAD biosynthesis from 2-amino-3-carboxymuconate semialdehyde

- D-glyceraldehyde 3-phosphate <=> glycerone phosphate in the system. triose phosphate isomerase;D-glyceraldehyde-3-phosphate aldose-ketose-isomerase;triosephosphate isomerase;triose-phosphate isomerase (EC 5.3.1.1), encoded by WP_009268306.1 or WP_009268307.1.
Subsystem: sucrose degradation V (sucrose alpha-glucosidase)

- ATP + hydrogencarbonate + pyruvate => ADP + oxaloacetate + H+ + phosphate in the system. pyruvate carboxylase (EC 6.4.1.1), encoded by WP_009266107.1.
Subsystem: Methanobacterium thermoautotrophicum biosynthetic metabolism

- (S)-1-pyrroline-5-carboxylate + NADH-P-OR-NOP + 2 H+ => NAD(P)+ + L-proline in the system. pyrroline-5-carboxylate reductase;PCA reductase (EC 1.5.1.2), encoded by WP_009267326.1.
- 2-oxoglutarate + L-ornithine <=> L-glutamate + L-glutamate-5-semialdehyde in the system. ornithine aminotransferase;ornithine delta-transaminase;ornithine delta-aminotransferase;ornithine-delta-aminotransferase (EC 2.6.1.13), encoded by WP_044954581.1.
Subsystem: L-arginine degradation VI (arginase 2 pathway)

- (S)-1-pyrroline-5-carboxylate + NADH-P-OR-NOP + 2 H+ => NAD(P)+ + L-proline in the system. pyrroline-5-carboxylate reductase;PCA reductase (EC 1.5.1.2), encoded by WP_009267326.1.
- 2-oxoglutarate + L-ornithine <=> L-glutamate + L-glutamate-5-semialdehyde in the system. ornithine aminotransferase;ornithine delta-transaminase;ornithine delta-aminotransferase;ornithine-delta-aminotransferase (EC 2.6.1.13), encoded by WP_044954581.1.
Subsystem: L-ornithine degradation II (Stickland reaction)

- 4-amino-2-methyl-5-(phosphooxymethyl)pyrimidine + ATP => ADP + 4-amino-2-methyl-5-(diphosphooxymethyl)pyrimidine in the system. 4-amino-2-methyl-5-phosphomethylpyrimidine kinase;HMP-P kinase;4-amino-2-methyl-5-hydroxymethylpyrimidine phosphate kinase;hydroxymethylpyrimidine phosphate (HMP-P) kinase (EC 2.7.4.7), encoded by WP_009267457.1.
Subsystem: 4-amino-2-methyl-5-diphosphomethylpyrimidine biosynthesis

- 4-amino-2-methyl-5-(phosphooxymethyl)pyrimidine + ATP => ADP + 4-amino-2-methyl-5-(diphosphooxymethyl)pyrimidine in the system. 4-amino-2-methyl-5-phosphomethylpyrimidine kinase;HMP-P kinase;4-amino-2-methyl-5-hydroxymethylpyrimidine phosphate kinase;hydroxymethylpyrimidine phosphate (HMP-P) kinase (EC 2.7.4.7), encoded by WP_009267457.1.
- 5-phospho-beta-D-ribosylamine + L-glutamate + diphosphate <=> L-glutamine + 5-phospho-alpha-D-ribose 1-diphosphate + H2O in the system. amidophosphoribosyltransferase;phosphoribosylpyrophosphate amidotransferase (EC 2.4.2.14), encoded by WP_009267347.1.
Subsystem: 4-amino-2-methyl-5-diphosphomethylpyrimidine biosynthesis (yeast)

- ATP + 4-amino-2-methyl-5-pyrimidinemethanol => ADP + 4-amino-2-methyl-5-(phosphooxymethyl)pyrimidine + H+ in the system. HMP kinase;4-amino-2-methyl-5-hydroxymethylpyrimidine kinase;hydroxymethylpyrimidine (HMP) kinase (EC 2.7.1.49), encoded by WP_009267457.1.
- 4-amino-2-methyl-5-(phosphooxymethyl)pyrimidine + ATP => ADP + 4-amino-2-methyl-5-(diphosphooxymethyl)pyrimidine in the system. 4-amino-2-methyl-5-phosphomethylpyrimidine kinase;HMP-P kinase;4-amino-2-methyl-5-hydroxymethylpyrimidine phosphate kinase;hydroxymethylpyrimidine phosphate (HMP-P) kinase (EC 2.7.4.7), encoded by WP_009267457.1.
Subsystem: hydroxymethylpyrimidine salvage

- 2-oxoglutarate + 3-phospho-L-serine <=> 3-phosphooxypyruvate + L-glutamate in the system. phosphoserine transaminase;phosphoserine aminotransferase;3-phosphoserine aminotransferase (EC 2.6.1.52), encoded by WP_147623615.1.
- 3-phospho-D-glycerate + NAD+ <=> 3-phosphooxypyruvate + NADH + H+ in the system. D-3-phosphoglycerate dehydrogenase (EC 1.1.1.95), encoded by WP_009266311.1.
Subsystem: L-cysteine biosynthesis IX (Trichomonas vaginalis)

- 2-oxoglutarate + 3-phospho-L-serine <=> 3-phosphooxypyruvate + L-glutamate in the system. phosphoserine transaminase;phosphoserine aminotransferase;3-phosphoserine aminotransferase (EC 2.6.1.52), encoded by WP_147623615.1.
- 3-phospho-D-glycerate + NAD+ <=> 3-phosphooxypyruvate + NADH + H+ in the system. D-3-phosphoglycerate dehydrogenase (EC 1.1.1.95), encoded by WP_009266311.1.
Subsystem: L-serine biosynthesis I

- ATP + ribose-5-phosphate <=> AMP + H+ + 5-phospho-alpha-D-ribose 1-diphosphate in the system. ribose-phosphate pyrophosphokinase;ribose-phosphate diphosphokinase (EC 2.7.6.1), encoded by WP_009266682.1.
Subsystem: PRPP biosynthesis

- 3-dehydrolithocholate + NADH + H+ => isolithocholate + NAD+ in the system. 3-oxo-lithocholate 3beta-dehydrogenase (EC 1.1.1.391), encoded by WP_009266464.1.
- 3-dehydrodeoxycholate + NADH + H+ => isodeoxycholate + NAD+ in the system. 3-oxo-deoxycholate 3beta-dehydrogenase (EC 1.1.1.391), encoded by WP_009266464.1.
Subsystem: iso-bile acids biosynthesis I

- O-phospho-L-homoserine + H2O => phosphate + L-threonine in the system. threonine synthase (EC 4.2.3.1), encoded by WP_009267765.1.
Subsystem: L-threonine biosynthesis

- 3-dehydrolithocholate + NADPH + H+ => isolithocholate + NADP+ in the system. 3-oxo-lithocholate 3-dehydrogenase;isolithocholate 3-dehydrogenase (EC 1.1.1.393), encoded by WP_009267635.1.
- 3-dehydrodeoxycholate + NADPH + H+ => isodeoxycholate + NADP+ in the system. 3-oxo-deoxycholate 3-dehydrogenase (EC 1.1.1.393), encoded by WP_009267635.1.
Subsystem: iso-bile acids biosynthesis II

- L-threonine => 2-oxobutanoate + ammonium in the system. L-threonine ammonia-lyase;threonine deaminase;threonine dehydratase;L-threonine deaminase (EC 4.3.1.19), encoded by WP_009268272.1.
Subsystem: L-threonine degradation V

- ATP + hydrogencarbonate + propanoyl-CoA <=> ADP + (S)-methylmalonyl-CoA + H+ + phosphate in the system. propionyl-CoA carboxylase;propionyl CoA carboxylase (EC 6.4.1.3), encoded by WP_009266103.1.
Subsystem: propanoyl CoA degradation I

- 4-amino-2-methyl-5-(diphosphooxymethyl)pyrimidine + H+ + 4-methyl-5-(2-phosphooxyethyl)thiazole => diphosphate + thiamine phosphate in the system. TMP diphosphorylase;thiamine-phosphate diphosphorylase;thiamine monophosphate pyrophosphorylase;thiamine phosphate synthase (EC 2.5.1.3), encoded by WP_009267457.1.
Subsystem: thiamine diphosphate biosynthesis IV (eukaryotes)

- 4-amino-2-methyl-5-(diphosphooxymethyl)pyrimidine + H+ + 4-methyl-5-(2-phosphooxyethyl)thiazole => diphosphate + thiamine phosphate in the system. TMP diphosphorylase;thiamine-phosphate diphosphorylase;thiamine monophosphate pyrophosphorylase;thiamine phosphate synthase (EC 2.5.1.3), encoded by WP_009267457.1.
Subsystem: thiamine salvage II

- prephenate + H+ <=> CO2 + 3-phenyl-2-oxopropanoate + H2O in the system. prephenate dehydratase (EC 4.2.1.51), encoded by WP_009268253.1.
Subsystem: L-phenylalanine biosynthesis III (cytosolic, plants)

- ATP + D-tagatofuranose 6-phosphate => ADP + H+ + D-tagatofuranose 1,6-bisphosphate in the system. 6-phosphotagatose kinase;D-tagatose-6-phosphate kinase (EC 2.7.1.144), encoded by WP_009268152.1.
Subsystem: D-galactosamine and N-acetyl-D-galactosamine degradation

- ATP + D-tagatofuranose 6-phosphate => ADP + H+ + D-tagatofuranose 1,6-bisphosphate in the system. 6-phosphotagatose kinase;D-tagatose-6-phosphate kinase (EC 2.7.1.144), encoded by WP_009268152.1.
Subsystem: N-acetyl-D-galactosamine degradation

- ATP + D-tagatofuranose 6-phosphate => ADP + H+ + D-tagatofuranose 1,6-bisphosphate in the system. 6-phosphotagatose kinase;D-tagatose-6-phosphate kinase (EC 2.7.1.144), encoded by WP_009268152.1.
Subsystem: galactitol degradation

- ATP + D-tagatofuranose 6-phosphate => ADP + H+ + D-tagatofuranose 1,6-bisphosphate in the system. 6-phosphotagatose kinase;D-tagatose-6-phosphate kinase (EC 2.7.1.144), encoded by WP_009268152.1.
Subsystem: lactose and galactose degradation I

- alpha-D-glucopyranose 1-phosphate <=> D-glucose-6-phosphate in the system. phosphoglucomutase;alpha-phosphoglucomutase (EC 5.4.2.2), encoded by WP_009267550.1.
Subsystem: UDP-alpha-D-glucose biosynthesis I

- alpha-D-glucopyranose 1-phosphate <=> D-glucose-6-phosphate in the system. phosphoglucomutase;alpha-phosphoglucomutase (EC 5.4.2.2), encoded by WP_009267550.1.
- D-glucose-6-phosphate <=> beta-D-fructofuranose 6-phosphate in the system. phosphohexose isomerase;phosphoglucose isomerase;glucose-6-phosphate isomerase;Glucose-6-phosphate isomerase;glucose 6-phosphate isomerase (EC 5.3.1.9), encoded by WP_009267578.1.
Subsystem: chitin biosynthesis

- alpha-D-glucopyranose 1-phosphate <=> D-glucose-6-phosphate in the system. phosphoglucomutase;alpha-phosphoglucomutase (EC 5.4.2.2), encoded by WP_009267550.1.
Subsystem: glycogen biosynthesis III (from alpha-maltose 1-phosphate)

- alpha-D-glucopyranose 1-phosphate <=> D-glucose-6-phosphate in the system. phosphoglucomutase;alpha-phosphoglucomutase (EC 5.4.2.2), encoded by WP_009267550.1.
Subsystem: glycogen degradation II

- alpha-D-glucopyranose 1-phosphate <=> D-glucose-6-phosphate in the system. phosphoglucomutase;alpha-phosphoglucomutase (EC 5.4.2.2), encoded by WP_009267550.1.
Subsystem: starch degradation III

- alpha-D-glucopyranose 1-phosphate <=> D-glucose-6-phosphate in the system. phosphoglucomutase;alpha-phosphoglucomutase (EC 5.4.2.2), encoded by WP_009267550.1.
Subsystem: starch degradation V

- alpha-D-glucopyranose 1-phosphate <=> D-glucose-6-phosphate in the system. phosphoglucomutase;alpha-phosphoglucomutase (EC 5.4.2.2), encoded by WP_009267550.1.
Subsystem: streptomycin biosynthesis

- 2-oxoglutarate + N2-succinyl-L-ornithine <=> N2-succinyl-L-glutamate 5-semialdehyde + L-glutamate in the system. succinylornithine transaminase (EC 2.6.1.81), encoded by WP_044954581.1.
Subsystem: L-arginine degradation II (AST pathway)

- CDP-DAG + sn-glycerol 3-phosphate => CMP + 1-(3-sn-phosphatidyl)-sn-glycerol 3-phosphate + H+ in the system. CDP-diacylglycerol glycerol-3-phosphate 3-phosphatidyltransferase;phosphatidylglycerophosphate synthase;CDP-diacylglycerol--glycerol-3-phosphate 3-phosphatidyltransferase;phosphatidylglycerolphosphate synthase (EC 2.7.8.5), encoded by WP_009268245.1.
Subsystem: cardiolipin biosynthesis II

- CDP-DAG + sn-glycerol 3-phosphate => CMP + 1-(3-sn-phosphatidyl)-sn-glycerol 3-phosphate + H+ in the system. CDP-diacylglycerol glycerol-3-phosphate 3-phosphatidyltransferase;phosphatidylglycerophosphate synthase;CDP-diacylglycerol--glycerol-3-phosphate 3-phosphatidyltransferase;phosphatidylglycerolphosphate synthase (EC 2.7.8.5), encoded by WP_009268245.1.
Subsystem: cardiolipin biosynthesis III

- CDP-DAG + sn-glycerol 3-phosphate => CMP + 1-(3-sn-phosphatidyl)-sn-glycerol 3-phosphate + H+ in the system. CDP-diacylglycerol glycerol-3-phosphate 3-phosphatidyltransferase;phosphatidylglycerophosphate synthase;CDP-diacylglycerol--glycerol-3-phosphate 3-phosphatidyltransferase;phosphatidylglycerolphosphate synthase (EC 2.7.8.5), encoded by WP_009268245.1.
Subsystem: phosphatidylglycerol biosynthesis I (plastidic)

- CDP-DAG + sn-glycerol 3-phosphate => CMP + 1-(3-sn-phosphatidyl)-sn-glycerol 3-phosphate + H+ in the system. CDP-diacylglycerol glycerol-3-phosphate 3-phosphatidyltransferase;phosphatidylglycerophosphate synthase;CDP-diacylglycerol--glycerol-3-phosphate 3-phosphatidyltransferase;phosphatidylglycerolphosphate synthase (EC 2.7.8.5), encoded by WP_009268245.1.
Subsystem: phosphatidylglycerol biosynthesis II (non-plastidic)

- acetyl-CoA + phosphate <=> acetyl phosphate + CoA in the system. phosphate acetyltransferase;phosphotransacetylase (EC 2.3.1.8), encoded by WP_009268002.1 or WP_009268172.1 or WP_009268282.1 or WP_009268586.1 or WP_044954763.1.
Subsystem: sulfoacetaldehyde degradation I

- acetyl-CoA + phosphate <=> acetyl phosphate + CoA in the system. phosphate acetyltransferase;phosphotransacetylase (EC 2.3.1.8), encoded by WP_009268002.1 or WP_009268172.1 or WP_009268282.1 or WP_009268586.1 or WP_044954763.1.
Subsystem: sulfolactate degradation II

- 5-amino-1-(5-phospho-beta-D-ribosyl)imidazole + A(H2) + S-Adenosyl-L-methionine => ammonium + an oxidized electron carrier + 5'-deoxyadenosine + 5-hydroxybenzimidazole + formate + L-methionine + 2 H+ + phosphate in the system. 5-hydroxybenzimidazole synthase (EC 4.1.99.23), encoded by WP_009267455.1. PMID 26246619.
Subsystem: 5,6-dimethylbenzimidazole biosynthesis II (anaerobic)

- D-glucose-6-phosphate <=> beta-D-fructofuranose 6-phosphate in the system. phosphohexose isomerase;phosphoglucose isomerase;glucose-6-phosphate isomerase;Glucose-6-phosphate isomerase;glucose 6-phosphate isomerase (EC 5.3.1.9), encoded by WP_009267578.1.
Subsystem: 1,5-anhydrofructose degradation

- D-glucose-6-phosphate <=> beta-D-fructofuranose 6-phosphate in the system. phosphohexose isomerase;phosphoglucose isomerase;glucose-6-phosphate isomerase;Glucose-6-phosphate isomerase;glucose 6-phosphate isomerase (EC 5.3.1.9), encoded by WP_009267578.1.
Subsystem: D-sorbitol biosynthesis I

- D-glucose-6-phosphate <=> beta-D-fructofuranose 6-phosphate in the system. phosphohexose isomerase;phosphoglucose isomerase;glucose-6-phosphate isomerase;Glucose-6-phosphate isomerase;glucose 6-phosphate isomerase (EC 5.3.1.9), encoded by WP_009267578.1.
Subsystem: GDP-mannose biosynthesis

- D-glucose-6-phosphate <=> beta-D-fructofuranose 6-phosphate in the system. phosphohexose isomerase;phosphoglucose isomerase;glucose-6-phosphate isomerase;Glucose-6-phosphate isomerase;glucose 6-phosphate isomerase (EC 5.3.1.9), encoded by WP_009267578.1.
Subsystem: formaldehyde oxidation I

- D-glucose-6-phosphate <=> beta-D-fructofuranose 6-phosphate in the system. phosphohexose isomerase;phosphoglucose isomerase;glucose-6-phosphate isomerase;Glucose-6-phosphate isomerase;glucose 6-phosphate isomerase (EC 5.3.1.9), encoded by WP_009267578.1.
Subsystem: sucrose biosynthesis III

- ATP + 4'-phosphopantetheine + H+ => 3'-dephospho-CoA + diphosphate in the system. 4'-phosphopantetheine adenylyltransferase;pantetheine-phosphate adenylyltransferase;4'-phosphopantotheine adenylyltransferase (EC 2.7.7.3), encoded by WP_009266143.1.
Subsystem: coenzyme A biosynthesis I (prokaryotic)

- ATP + 4'-phosphopantetheine + H+ => 3'-dephospho-CoA + diphosphate in the system. 4'-phosphopantetheine adenylyltransferase;pantetheine-phosphate adenylyltransferase;4'-phosphopantotheine adenylyltransferase (EC 2.7.7.3), encoded by WP_009266143.1.
Subsystem: coenzyme A biosynthesis II (eukaryotic)

- acetyl-CoA + L-serine => O-acetyl-L-serine + CoA in the system. serine acetyltransferase;serine O-acetyltransferase (EC 2.3.1.30), encoded by WP_009266392.1.
Subsystem: D-cycloserine biosynthesis

- acetyl-CoA + L-serine => O-acetyl-L-serine + CoA in the system. serine acetyltransferase;serine O-acetyltransferase (EC 2.3.1.30), encoded by WP_009266392.1.
Subsystem: L-cysteine biosynthesis VII (from S-sulfo-L-cysteine)

- acetyl-CoA + L-serine => O-acetyl-L-serine + CoA in the system. serine acetyltransferase;serine O-acetyltransferase (EC 2.3.1.30), encoded by WP_009266392.1.
Subsystem: seleno-amino acid biosynthesis (plants)

- 2-oxoglutarate + L-ornithine <=> L-glutamate + L-glutamate-5-semialdehyde in the system. ornithine aminotransferase;ornithine delta-transaminase;ornithine delta-aminotransferase;ornithine-delta-aminotransferase (EC 2.6.1.13), encoded by WP_044954581.1.
Subsystem: L-arginine degradation I (arginase pathway)

- ATP + L-methionine + H2O => diphosphate + phosphate + S-Adenosyl-L-methionine in the system. methionine adenosyltransferase;S-adenosylmethionine synthetase;S-adenosylmethionine synthase (EC 2.5.1.6), encoded by WP_009267418.1 or WP_009268842.1.
Subsystem: 2'-deoxymugineic acid phytosiderophore biosynthesis

- ATP + L-methionine + H2O => diphosphate + phosphate + S-Adenosyl-L-methionine in the system. methionine adenosyltransferase;S-adenosylmethionine synthetase;S-adenosylmethionine synthase (EC 2.5.1.6), encoded by WP_009267418.1 or WP_009268842.1.
Subsystem: L-methionine degradation I (to L-homocysteine)

- ATP + L-methionine + H2O => diphosphate + phosphate + S-Adenosyl-L-methionine in the system. methionine adenosyltransferase;S-adenosylmethionine synthetase;S-adenosylmethionine synthase (EC 2.5.1.6), encoded by WP_009267418.1 or WP_009268842.1.
Subsystem: S-adenosyl-L-methionine biosynthesis

- ATP + L-methionine + H2O => diphosphate + phosphate + S-Adenosyl-L-methionine in the system. methionine adenosyltransferase;S-adenosylmethionine synthetase;S-adenosylmethionine synthase (EC 2.5.1.6), encoded by WP_009267418.1 or WP_009268842.1.
Subsystem: S-adenosyl-L-methionine cycle II

- ATP + L-methionine + H2O => diphosphate + phosphate + S-Adenosyl-L-methionine in the system. methionine adenosyltransferase;S-adenosylmethionine synthetase;S-adenosylmethionine synthase (EC 2.5.1.6), encoded by WP_009267418.1 or WP_009268842.1.
Subsystem: ethylene biosynthesis I (plants)

- beta-nicotinamide D-ribonucleotide + H2O => ammonium + beta-nicotinate D-ribonucleotide in the system. NMN amidohydrolase (EC 3.5.1.42), encoded by WP_009268244.1.
Subsystem: NAD salvage pathway II (PNC IV cycle)

- Amino-Acids-20 + 6-(methylsulfanyl)-2-oxohexanoate <=> 2-Oxo-carboxylates + L-dihomomethionine in the system. 2-oxo-6-methylthiohexanoate aminotransferase, encoded by WP_147623832.1.
Subsystem: aliphatic glucosinolate biosynthesis, side chain elongation cycle

- N-acetyl-D-mannosamine 6-phosphate <=> N-Acetyl-D-glucosamine 6-phosphate in the system. N-acetylmannosamine-6-phosphate 2-epimerase (EC 5.1.3.9), encoded by WP_044954543.1.
Subsystem: N-acetylneuraminate and N-acetylmannosamine degradation I

- ATP + NAD+ => ADP + NADP+ + H+ in the system. NAD kinase;NAD(+) kinase (EC 2.7.1.23), encoded by WP_009266018.1.
Subsystem: NAD phosphorylation and dephosphorylation

- ATP + NAD+ => ADP + NADP+ + H+ in the system. NAD kinase;NAD(+) kinase (EC 2.7.1.23), encoded by WP_009266018.1.
Subsystem: NAD phosphorylation and transhydrogenation

- ATP + NAD+ => ADP + NADP+ + H+ in the system. NAD kinase;NAD(+) kinase (EC 2.7.1.23), encoded by WP_009266018.1.
Subsystem: NAD/NADH phosphorylation and dephosphorylation

- ATP + NAD+ => ADP + NADP+ + H+ in the system. NAD kinase;NAD(+) kinase (EC 2.7.1.23), encoded by WP_009266018.1.
Subsystem: NAD/NADP-NADH/NADPH mitochondrial interconversion (yeast)

- CPD-17927 + H2O => CPD-17926 + D-alanine in the system. D-alanyl-D-alanine carboxypeptidase;peptidoglycan DD-carboxypeptidase (EC 3.4.16.4), encoded by WP_009266096.1 or WP_044954539.1.
Subsystem: peptidoglycan maturation (meso-diaminopimelate containing)

- 2-oxoglutarate + L-lysine <=> 6-amino-2-oxohexanoate + L-glutamate in the system. lysine aminotransferase, encoded by WP_009268627.1.
Subsystem: L-lysine degradation II (L-pipecolate pathway)

- 2-oxoglutarate + L-lysine <=> 6-amino-2-oxohexanoate + L-glutamate in the system. lysine aminotransferase, encoded by WP_009268627.1.
Subsystem: L-pipecolate biosynthesis

- methanol + NAD+ <=> formaldehyde + NADH + H+ in the system. methanol dehydrogenase;formaldehyde reductase (EC 1.1.1.244), encoded by WP_009267247.1.
Subsystem: methanol oxidation to carbon dioxide

- methanol + NAD+ <=> formaldehyde + NADH + H+ in the system. methanol dehydrogenase;formaldehyde reductase (EC 1.1.1.244), encoded by WP_009267247.1.
Subsystem: methanol oxidation to formaldehyde II

- acetyl-CoA + 3-(4-hydroxyphenyl)pyruvate + H2O => CoA + 2-(4-hydroxybenzyl)-malate + H+ in the system. 2-(4-hydroxybenzyl)-malate synthase, encoded by WP_009266102.1. PMID 22998630.
Subsystem: 3-hydroxy-L-homotyrosine biosynthesis

- (S)-malate + NADP+ => CO2 + NADPH + pyruvate in the system. malate dehydrogenase (oxaloacetate-decarboxylating) (NADP+) (EC 1.1.1.40), encoded by WP_009266451.1.
Subsystem: C4 photosynthetic carbon assimilation cycle, NADP-ME type